Tryptophan metabolism in Homo sapiens
Subsystem of Generic genome-scale metabolic model of Homo sapiens (lalith747/se23ucab012-imat-metabolic-pipeline), a genome-scale metabolic model of Homo sapiens. It holds 17 reactions and 21 genes.

1. Kynurenine-Oxoglutarate Transaminase (MAR02765), EC 2.6.1.7
   AKG + kynurenine -> 4-hydroxy-2-quinolinecarboxylic acid + glutamate + H2O  (mitochondria)
   Genes: AADAT or KYAT3
   Evidence: PMID 10756023

2. Kynurenine-Oxoglutarate Transaminase (MAR03048), EC 2.6.1.7
   3-hydroxy-L-kynurenine + AKG <-> glutamate + H2O + xanthurenate  (mitochondria)
   Genes: AADAT
   Evidence: PMID 10559215, 8908429

3. Alcohol Dehydrogenase (MAR02858), EC 1.1.1.1
   5-hydroxytryptophol + NADP+ <-> 5-hydroxyindoleacetaldehyde + H+ + NADPH  (mitochondria)
   Genes: ADHFE1
   Evidence: PMID 10336614

4. 5-Hydroxyindoleacetaldehyde:NAD+ Oxidoreductase, Mitochondrial (MAR00051), EC 1.2.1.88
   5-hydroxyindoleacetaldehyde + H2O + NAD+ -> 5-hydroxyindoleacetate + 2 H+ + NADH  (mitochondria)
   Genes: ALDH2 or ALDH1B1
   Evidence: PMID 11306106

5. tryptase (melatonin) (MAR03119), EC 3.4.21.59
   H2O + melatonin <-> 6-hydroxymelatonin + 2 H+  (cytosol)
   Evidence: PMID 12044950

6. glutathione transferase (melatonin) (MAR03120), EC 2.5.1.18
   4 H+ + 3 melatonin + 4 O2- -> 3 formyl-N-acetyl-5-methoxykynurenamine + 2 H2O  (cytosol)
   Evidence: PMID 12044950

7. Glutathione Transferase (MAR03124), EC 2.5.1.18
   3-hydroxykynurenine-O-beta-D-glucoside + GSH <-> glutathionyl-3-hydroxykynurenine glucoside + H2O  (mitochondria)
   Genes: MGST1 or GSTZ1 or GSTK1
   Evidence: PMID 10409626

8. (S)-3-hydroxybutanoyl-CoA hydro-lyase (MAR03164), EC 4.2.1.17
   crotonyl-CoA + H2O -> (S)-3-hydroxybutyryl-CoA  (mitochondria)
   Genes: ECHS1
   Evidence: PMID 1735445, 8012501, 8188243, 13295248

9. (S)-3-Hydroxybutanoyl-CoA:NAD+ oxidoreductase (MAR03166), EC 1.1.1.35, 1.1.1.211
   (S)-3-hydroxybutyryl-CoA + NAD+ -> acetoacetyl-CoA + H+ + NADH  (mitochondria)
   Genes: HSD17B10 and HADHA and HADH
   Evidence: PMID 10231530, 10329704, 1651711, 1735445, 6773478, 7150615, 8188243, 8687463, 9553139, 8687463, 10231530

10. acetyl-CoA:acetyl-CoA C-acetyltransferase (MAR03885), EC 2.3.1.9
   acetoacetyl-CoA + CoA <-> 2 acetyl-CoA  (mitochondria)
   Genes: ACAT1
   Evidence: PMID 10064897, 10806397, 1121274, 11330060, 15733928, 1679347, 16927236, 17236799, 1735445, 1979337, 3194209, 6131897, 6378901, 7911016, 8241273, 3709573

11. peptidyl-dipeptidase A (melatonin) (MAR03168), EC 3.4.15.1
   H2O + melatonin <-> H+ + melatonin radical  (cytosol)
   Evidence: PMID 12044950

12. melatonin radical to cyclic-3-hydroxymelatonin conversion (MAR03255)
   melatonin radical -> cyclic-3-hydroxymelatonin + H+  (cytosol)
   Evidence: PMID 12044950

13. 2-amino-3-carboxymuconate semialdehyde to quinolinate conversion (MAR04250)
   2-amino-3-carboxymuconate semialdehyde -> H+ + H2O + quinolinate  (cytosol)

14. dopa decarboxylase (3-hydroxy-L-kynurenine) (MAR08091), EC 4.1.1.28
   3-hydroxy-L-kynurenine + H+ -> 3-hydroxykynurenamine + CO2  (cytosol)
   Genes: DDC

15. 3-Hydroxykynurenamine:oxygen oxidoreductase(deaminating)(flavin-containing) (MAR08092), EC 1.4.3.4
   3-hydroxykynurenamine + O2 -> 4,8-dihydroxyquinoline + H+ + H2O2 + NH3  (cytosol)
   Genes: MAOB or MAOA

16. Indole-3-acetaldehyde:NAD+ oxidoreductase (MAR08563), EC 1.2.1.4, 1.2.1.5
   H2O + indole-3-acetaldehyde + NAD+ -> 2 H+ + indoleacetate + NADH  (mitochondria)
   Genes: ALDH2 or ALDH1B1 or ALDH7A1

17. unspecific monooxygenase (melatonin) (MAR08566), EC 1.14.14.1
   H+ + melatonin + NADPH + O2 -> 6-hydroxymelatonin + H2O + NADP+  (cytosol)
   Genes: CYP1B1 or CYP1A1 or CYP1A2 or CYP2C19